One subsystem of 1262989.0 (lanl/friendlyNets), a genome-scale metabolic model of Firmicutes bacterium CAG:94: 12 reactions and 12 genes.
The model file names no subsystems; reactions are grouped by the subsystem or pathway that their identifiers have in BiGG, VMH, KEGG or MetaCyc, so a group may be only a fragment of its pathway.

1. ATP:D-ribose 5-phosphotransferase, EC 2.7.1.15
   ATP + D-Ribose => ADP + H+ + ribose-5-phosphate  (cytosol)
   Genes: CDD31051.1

2. D-ribose-5-phosphate aldose-ketose-isomerase, EC 5.3.1.6
   ribose-5-phosphate <=> D-Ribulose5-phosphate  (cytosol)
   Genes: CDD31105.1

3. D-Ribulose-5-phosphate 3-epimerase, EC 5.1.3.1
   D-Ribulose5-phosphate <=> D-Xylulose5-phosphate  (cytosol)
   Genes: CDD31363.1

4. D-Xylulose 5-phosphate D-glyceraldehyde-3-phosphate-lyase (adding phosphate; acetyl-phosphate-forming), EC 4.1.2.22, 4.1.2.9
   Phosphate + D-Xylulose5-phosphate => H2O + Glyceraldehyde3-phosphate + Acetylphosphate  (cytosol)
   Genes: CDD29974.1

5. 2-dehydro-3-deoxy-D-gluconate-6-phosphate D-glyceraldehyde-3-phosphate-lyase, EC 4.1.2.-, 4.1.2.14
   2-Keto-3-deoxy-6-phosphogluconate <=> Pyruvate + Glyceraldehyde3-phosphate  (cytosol)
   Genes: CDD27622.1

6. 2-deoxy-D-ribose-5-phosphate acetaldehyde-lyase (D-glyceraldehyde-3-phosphate-forming), EC 4.1.2.4
   deoxyribose-5-phosphate <=> Acetaldehyde + Glyceraldehyde3-phosphate  (cytosol)
   Genes: CDD27465.1

7. Sedoheptulose-7-phosphate:D-glyceraldehyde-3-phosphate glycolaldehyde transferase, EC 2.2.1.1
   Sedoheptulose7-phosphate + Glyceraldehyde3-phosphate <=> ribose-5-phosphate + D-Xylulose5-phosphate  (cytosol)
   Genes: CDD30456.1 or CDD30457.1

8. ATP:D-ribose-5-phosphate diphosphotransferase, EC 2.7.6.1
   ATP + ribose-5-phosphate <=> AMP + H+ + PRPP  (cytosol)
   Genes: CDD30596.1 or CDD30595.1

9. ATP:2-dehydro-3-deoxy-D-gluconate 6-phosphotransferase, EC 2.7.1.178, 2.7.1.45
   2-keto-3-deoxygluconate + ATP => ADP + H+ + 2-Keto-3-deoxy-6-phosphogluconate  (cytosol)
   Genes: CDD27466.1

10. Deoxyribokinase, EC 2.7.1.15
   ADP + H+ + deoxyribose-5-phosphate <=> Thyminose + ATP  (cytosol)
   Genes: CDD31051.1

11. ATP:D-Gluconate 6-phosphotransferase, EC 2.7.1.12
   GLCN + ATP => 6-Phospho-D-gluconate + ADP + H+  (cytosol)
   Genes: CDD30400.1

12. sedoheptulose-7-phosphate:D-glyceraldehyde-3-phosphate glyceronetransferase, EC 2.2.1.2
   D-fructose-6-phosphate + D-Erythrose4-phosphate => Glyceraldehyde3-phosphate + Sedoheptulose7-phosphate  (cytosol)

Genes: CDD27622.1, CDD31105.1, CDD31051.1, CDD27466.1, CDD31363.1, CDD27465.1, CDD30596.1, CDD30595.1, CDD29974.1, CDD30456.1, CDD30457.1, CDD30400.1

Subsystem: Pentose phosphate pathway